# De Novo Triacylglycerol Biosynthesis TG(i-20:0/i-12:0/i-15:0) (SMP0111196, PW112239)

Organism: Bos taurus
Category: Metabolic
Propagated by homology from PW041284

## Description
A triglyceride (TG, triacylglycerol, TAG, or triacylglyceride) is an ester derived from glycerol and three fatty acids. Triglycerides are the main constituents of body fat in humans and other animals, as well as vegetable fat. They are also present in the blood to enable the bidirectional transference of adipose fat and blood glucose from the liver, and are a major component of human skin oils (Wikipedia). De novo biosynthesis of triglycerides is also known as the phosphatidic acid pathway, and it is mainly associated with the liver and adipose tissue. All membrane-localized enzymes are coloured dark green in the image. First, dihydroxyacetone phosphate (or glycerone phosphate) from glycolysis is used by the cytosolic enzyme glycerol-3-phosphate dehydrogenase [NAD(+)] to synthesize sn-glycerol 3-phosphate. Second, the mitochondrial outer membrane enzyme glycerol-3-phosphate acyltransferase esterifies an acyl-group to the sn-1 position of sn-glycerol 3-phosphate to form 1-acyl-sn-glycerol 3-phosphate (lysophosphatidic acid or LPA). The next three steps are localized to the endoplasmic reticulum membrane. The enzyme 1-acyl-sn-glycerol-3-phosphate acyltransferase converts LPA into phosphatidic acid (1,2-diacyl-sn-glycerol 3-phosphate) by esterifying an acyl-group to the sn-2 position of the glycerol backbone. Next, magnesium-dependent phosphatidate phosphatase catalyzes the conversion of phosphatidic acid into diacylglycerol. Last, the enzyme diacylglycerol O-acyltransferase synthesizes triacylglycerol from diacylglycerol and a fatty acyl-CoA.

## Proteins
Glycerol-3-phosphate dehydrogenase [NAD(+)], cytoplasmic (GPD1, Q5EA88); Dihydroxyacetone phosphate acyltransferase (GNPAT, A4IF87); Lipin 1 (LPIN1, E1BPE8); Diacylglycerol O-acyltransferase 1 (DGAT1, Q8MK44); 1-acyl-sn-glycerol-3-phosphate acyltransferase alpha (AGPAT1, Q95JH2)

## Metabolites
Coenzyme A; DG(i-20:0/i-12:0/0:0); Dihydroxyacetone phosphate; Glycerol 3-phosphate; Hydrogen Ion; Isododecanoyl-CoA; Isoeicosanoyl-CoA; Isopentadecanoyl-CoA; LPA(i-20:0/0:0); NAD; NADH; PA(i-20:0/i-12:0); Phosphate; TG(i-20:0/i-12:0/i-15:0); Water

## Reactions and transport
1. NADH + Dihydroxyacetone phosphate + Hydrogen Ion => NAD + Glycerol 3-phosphate; catalysed by Glycerol-3-phosphate dehydrogenase [NAD(+)], cytoplasmic (GPD1)
2. Isoeicosanoyl-CoA + Glycerol 3-phosphate => Coenzyme A + LPA(i-20:0/0:0); catalysed by Dihydroxyacetone phosphate acyltransferase (GNPAT)
3. Transport: LPA(i-20:0/0:0) [Mitochondrial Outer Membrane] => LPA(i-20:0/0:0) [Endoplasmic Reticulum Membrane]
4. LPA(i-20:0/0:0) + Isododecanoyl-CoA => Coenzyme A + PA(i-20:0/i-12:0); catalysed by 1-acyl-sn-glycerol-3-phosphate acyltransferase alpha (AGPAT1)
5. PA(i-20:0/i-12:0) + Water => DG(i-20:0/i-12:0/0:0) + Phosphate; catalysed by Lipin 1 (LPIN1)
6. Isopentadecanoyl-CoA + DG(i-20:0/i-12:0/0:0) => Coenzyme A + TG(i-20:0/i-12:0/i-15:0); catalysed by Diacylglycerol O-acyltransferase 1 (DGAT1)

## Linked pathways
Glycolysis via Dihydroxyacetone phosphate

## References
PMID 8944226